One subsystem of SRR9275310.asm1 (Gibbons-Lab/2021_microbiome_course_data), a genome-scale metabolic model of an organism or community that the file does not name: 19 reactions and 14 genes.
The model file names no subsystems; reactions are grouped by the subsystem or pathway that their identifiers have in BiGG, VMH, KEGG or MetaCyc, so a group may be only a fragment of its pathway.

reaction | equation | compartment | EC | gene rule | PMID
Tetrahydrodipicolinate acetyltransferase | Acetyl-CoA + H2O + 2,3,4,5-Tetrahydrodipicolinate <=> N Acetyl L 2 amino 6 oxopimelate + CoA | cytosol | 2.3.1.-, 2.3.1.89 | k141_667_31 | -
Acetyl L L diaminopimelate aminotransferase | N Acetyl L 2 amino 6 oxopimelate + L-Glutamate => N6 Acetyl LL 2 6 diaminopimelate + 2-Oxoglutarate | cytosol | - | k141_728_15 | -
N6 acetyl LL 2 6 diaminoheptanedioate amidohydrolase | N6 Acetyl LL 2 6 diaminopimelate + H2O <=> LL-2,6-Diaminoheptanedioate + Acetate | cytosol | - | - | -
Histidinol phosphate transaminase | L-Glutamate + 3-(Imidazol-4-yl)-2-oxopropyl phosphate <=> 2-Oxoglutarate + L-Histidinol phosphate | cytosol | 2.6.1.9 | k141_188_4 | -
Ornithine transaminase | 2-Oxoglutarate + L Ornithine => L-Glutamate 5-semialdehyde + L-Glutamate | cytosol | 2.6.1.13 | k141_1438_1 | -
Dihydroxy acid dehydratase  2 3 dihydroxy 3 methylpentanoate | (R)-2,3-Dihydroxy-3-methylpentanoate => R 2 Oxo 3 methylpentanoate + H2O | cytosol | - | k141_373_37 | -
Isoleucine dehydrogenase | H2O + L-Isoleucine + NAD+ <=> R 2 Oxo 3 methylpentanoate + H+ + NADH + Ammonium | cytosol | 1.4.1.20, 1.4.1.9 | - | -
Imidazole glycerol 3 phosphate synthase | L-Glutamine + 5-[(5-phospho-1-deoxyribulos-1-ylamino)methylideneamino]-1-(5-phosphoribosyl)imidazole-4-carboxamide => 5-Amino-1-(5-Phospho-D-ribosyl)imidazole-4-carboxamide + D-erythro-1-(Imidazol-4-yl)glycerol 3-phosphate + L-Glutamate + H+ | cytosol | 2.4.2.-, 4.1.3.- | k141_1511_86 or (k141_1511_84 and k141_1511_86) | -
Imidazolonepropionase | 4-Imidazolone-5-propanoate + H2O => N-Formimidoyl-L-glutamate | cytosol | 3.5.2.7 | k141_1793_16 | -
L methionine S oxide reductase  trdrd | L Methionine S oxide + Reduced thioredoxin => H2O + L-Methionine + Oxidized thioredoxin | cytosol | 1.8.4.13, 1.8.4.14 | k141_1619_112 | -
L methionine R oxide  H2O2 | Hydrogen peroxide + L-Methionine => H2O + L methionine R oxide | cytosol | - | k141_1619_112 | -
L methionine R oxide reductase  trdrd | L methionine R oxide + Reduced thioredoxin => H2O + L-Methionine + Oxidized thioredoxin | cytosol | - | k141_1619_112 | -
Ornithine carbamoyltransferase | Carbamoyl phosphate + L Ornithine <=> L-Citrulline + H+ + Phosphate | cytosol | 2.1.3.3 | k141_22_1 | -
Phosphoribosyl AMP cyclohydrolase | H2O + 1-(5-Phosphoribosyl)-AMP => 1-(5-Phosphoribosyl)-5-[(5-phosphoribosylamino)methylideneamino]imidazole-4-carboxamide | cytosol | 3.5.4.19 | k141_1511_87 | -
5 deoxyribos 5 ylhomocysteinase | H2O + S-Ribosyl-L-homocysteine => L-Homocysteine + D-Ribose | cytosol | 4.4.1.21 | - | -
Sulfinoalanine decarboxylase | L-Cysteate + H+ => CO2 + Taurine | cytosol | 4.1.1.15, 4.1.1.29 | - | -
O succinylhomoserine lyase  methanethiol | Methanethiol + O-Succinyl-L-homoserine => H+ + L-Methionine + Succinate | cytosol | 4.2.99.9 | k141_573_13 | -
Tryptophanase  L cysteine | L-Cysteine + H2O => Hydrogen sulfide + Ammonium + Pyruvate | cytosol | 4.4.1.1, 4.4.1.28, 4.4.1.8 | k141_1867_49 | -
2 keto 4 methylthiobutyrate transamination | 2-keto-4-methylthiobutyrate + L-Aspartate => L-Methionine + Oxaloacetate | cytosol | - | k141_350_28 | -

Subsystem: Amino acids and related molecules